One subsystem of 91891.57 (emmamglass/PATHGENN), a genome-scale metabolic model of Legionella pneumophila subsp. pneumophila: 7 reactions and 15 genes.
The model file names no subsystems; reactions are grouped by the subsystem or pathway that their identifiers have in BiGG, VMH, KEGG or MetaCyc, so a group may be only a fragment of its pathway.
The model names genes by KEGG entries, such as shy:SHJG_0832. These are probably homologs, not this organism's own genes.

1. benzamide hydro-lyase, EC 4.2.1.84
   Cyanobenzene + H2O ⇌ Benzamide  (cytosol)
   Genes: shy:SHJG_0832 or htq:FRZ44_50700 or bgo:BM43_3445

2. Acylamide aminohydrolase, EC 3.5.1.4
   Benzamide + H2O → Benzoate + NH3  (cytosol)
   Genes: lagg:B0E33_10030 or lph:LPV_3208 or lpp:lpp2910 or lpp:lpp2304 or vei:Veis_0353 or pyc:TQ32_05600

3. Nitrile aminohydrolase, EC 3.5.5.1
   Cyanobenzene + 2 H2O ⇌ NH3 + Benzoate  (cytosol)
   Genes: dar:Daro_3329

4. 5-carboxyvanillate 5-carboxy-lyase (vanillate-forming)
   4-Hydroxy-5-methoxy-1,3-benzenedicarboxylate + H+ → Vanillate + CO2  (cytosol)
   Genes: syn:slr0619

5. rxn07541, EC 1.7.1.-
   o-Nitrobenzoate + 2 NADPH + 2 H+ ⇌ o-Hydroxylaminobenzoate + H2O + 2 NADP  (cytosol)
   Genes: ag:BAF56676

6. Benzoyl phosphate phosphohydrolase, EC 3.6.1.7
   Benzoyl phosphate + H2O → Phosphate + H+ + Benzoate  (cytosol)
   Genes: lpp:lpp1853 or pecq:AD017_30410

7. 4-Hydroxybenzoate Carboxy-Lyase (Phenol-Forming), EC 4.1.1.61
   4-Hydroxybenzoate + H+ → Phenol + CO2  (cytosol)
   Genes: lpn:lpg2883

Genes: shy:SHJG_0832, htq:FRZ44_50700, bgo:BM43_3445, syn:slr0619, lagg:B0E33_10030, lph:LPV_3208, lpp:lpp2910, lpp:lpp2304, vei:Veis_0353, pyc:TQ32_05600, ag:BAF56676, dar:Daro_3329, lpp:lpp1853, pecq:AD017_30410, lpn:lpg2883

Subsystem: Aminobenzoate degradation